Carbon fixation pathways in prokaryotes in Clostridioides difficile R20291
Subsystem of 645463.57 (emmamglass/PATHGENN), a genome-scale metabolic model of Clostridioides difficile R20291. It holds 3 reactions and 3 genes.
The model file names no subsystems; reactions are grouped by the subsystem or pathway that their identifiers have in BiGG, VMH, KEGG or MetaCyc, so a group may be only a fragment of its pathway.
Identifiers like cdf:CD630_07270 are KEGG genes, often of other species, which seem to stand in for this genome's matching genes.

- Corrinoid + 5-Methyltetrahydrofolate + H+ <=> Methylcorrinoid + Tetrahydrofolate in the cytosol. 5-Methyltetrahydrofolate:Corrinoid Co-Methyltransferase (EC 2.1.1.-, 2.1.1.258, 2.3.1.169), encoded by cdf:CD630_07270.
- NADP + Propionyl-CoA <=> NADPH + H+ + Acrylyl-CoA in the cytosol. Propanoyl-Coa:Nadp+ 2-Oxidoreductase, Nucleus (EC 1.3.1.-, 1.3.1.84), encoded by cdc:CD196_2687.
- Succinyl-CoA + L-Malate <=> Malyl-CoA + Succinate in the cytosol. Succinyl-Coa:Malate Coa-Transferase (EC 2.8.3.-, 2.8.3.22), encoded by cau:Caur_0178.

Genes: cdf:CD630_07270, cdc:CD196_2687, cau:Caur_0178